One subsystem of 454154.0 (lanl/friendlyNets), a genome-scale metabolic model of Paraprevotella clara: 16 reactions and 12 genes.
The model file names no subsystems; reactions are grouped by the subsystem or pathway that their identifiers have in BiGG, VMH, KEGG or MetaCyc, so a group may be only a fragment of its pathway.

1. ATP:L-aspartate 4-phosphotransferase, EC 2.7.2.4
   ATP + L-Aspartate ⇌ 4-Phospho-L-aspartate + ADP  (cytosol)
   Genes: WP_021980925.1

2. L-Aspartate-4-semialdehyde:NADP+ oxidoreductase (phosphorylating), EC 1.2.1.11
   NADPH + H+ + 4-Phospho-L-aspartate → NADP + Phosphate + L-Aspartate4-semialdehyde  (cytosol)
   Genes: WP_008617327.1

3. L-Homoserine:NAD+ oxidoreductase, EC 1.1.1.3
   L-Homoserine + NAD ⇌ NADH + H+ + L-Aspartate4-semialdehyde  (cytosol)
   Genes: WP_021980925.1

4. L-Homoserine:NADP+ oxidoreductase, EC 1.1.1.3
   NADP + L-Homoserine ⇌ NADPH + H+ + L-Aspartate4-semialdehyde  (cytosol)
   Genes: WP_021980925.1

5. ATP:(R)-glycerate 3-phosphotransferase, EC 2.7.1.31
   Glycerate + ATP → 3-Phosphoglycerate + ADP + H+  (cytosol)
   Genes: WP_009132800.1

6. 3-Phospho-D-glycerate:NAD+ 2-oxidoreductase, EC 1.1.1.95
   NAD + 3-Phosphoglycerate ⇌ 3-Phosphonooxypyruvate + NADH + H+  (cytosol)
   Genes: WP_118147256.1 or WP_118147152.1

7. 3-Phosphoserine:2-oxoglutarate aminotransferase, EC 2.6.1.52
   2-Oxoglutarate + phosphoserine ⇌ L-Glutamate + 3-Phosphonooxypyruvate  (cytosol)
   Genes: WP_008617817.1

8. 5,10-Methylenetetrahydrofolate:glycine hydroxymethyltransferase, EC 2.1.2.1
   5-10-Methylenetetrahydrofolate + H2O + Glycine ⇌ Tetrahydrofolate + L-Serine  (cytosol)
   Genes: WP_118147259.1

9. L-serine ammonia-lyase, EC 4.2.1.13, 4.3.1.17, 4.3.1.19
   L-Serine → Pyruvate + NH3  (cytosol)
   Genes: WP_021979687.1

10. L-serine hydro-lyase [adding 1-C-(indol-3-yl)glycerol 3-phosphate; L-tryptophan and glyceraldehyde-3-phosphate-forming], EC 4.2.1.20
   L-Serine + Indoleglycerol phosphate → H2O + L-Tryptophan + Glyceraldehyde3-phosphate  (cytosol)
   Genes: WP_118146310.1

11. O-phospho-L-serine phosphohydrolase, EC 3.1.3.3
   phosphoserine + H2O → Phosphate + L-Serine  (cytosol)
   Genes: WP_118147835.1

12. choline dehydrogenase, EC 1.1.1.1
   NAD + Choline ⇌ Betaine aldehyde + NADH + H+  (cytosol)
   Genes: WP_118147870.1

13. ATP:L-homoserine O-phosphotransferase, EC 2.7.1.39
   ATP + L-Homoserine → ADP + H+ + O-Phospho-L-homoserine  (cytosol)

14. O-phospho-L-homoserine phosphate-lyase (adding water;L-threonine-forming), EC 4.2.3.1, 4.2.99.2
   O-Phospho-L-homoserine + H2O → Phosphate + L-Threonine  (cytosol)
   Genes: WP_118147525.1

15. L-threonine ammonia-lyase (2-oxobutanoate-forming), EC 4.3.1.19
   L-Threonine → 2-Oxobutyrate + NH3  (cytosol)
   Genes: WP_021979687.1

16. Succinyl-CoA:glycine C-succinyl-transferase(decarboxylating), EC 2.3.1.37
   Glycine + H+ + Succinyl-CoA → CoA + CO2 + 5-Aminolevulinate  (cytosol)

Subsystem: Glycine, serine and threonine metabolism